gapseq_com (YunliEricHsieh/IMIC), a genome-scale metabolic model of an organism or community that the file does not name: subsystems with one or two reactions (part 2 of 3)
The model file names no subsystems; reactions are grouped by the subsystem or pathway that their identifiers have in BiGG, VMH, KEGG or MetaCyc, so a group may be only a fragment of its pathway.

4-aminobutanoate degradation II
1. Succinate-semialdehyde:NADP+ oxidoreductase (MNXR104541_c8)
   4-Oxobutanoate-c0 + NADP-c0 + H2O-c0 → 2 H+-c0 + Succinate-c0 + NADPH-c0  (c 8)
   Genes: HLX50_16500

nicotine degradation II (pyrrolidine pathway)
1. Succinate-semialdehyde:NADP+ oxidoreductase (MNXR104541_c8)
   4-Oxobutanoate-c0 + NADP-c0 + H2O-c0 → 2 H+-c0 + Succinate-c0 + NADPH-c0  (c 8)
   Genes: HLX50_16500

jadomycin biosynthesis
1. Acetyl-CoA:carbon-dioxide ligase (ADP-forming) (MNXR190515_c8)
   Acetyl-CoA-c0 + ATP-c0 + H2CO3-c0 → H+-c0 + Malonyl-CoA-c0 + ADP-c0 + Phosphate-c0  (c 8)
   Genes: HLX50_07235 or HLX50_15100 or HLX50_22625

D-sorbitol degradation I
1. ATP:D-fructose 6-phosphotransferase (MNXR106668_c8)
   ATP-c0 + D-Fructose-c0 → H+-c0 + D-fructose-6-phosphate-c0 + ADP-c0  (c 8)
   Genes: HLX50_09795
2. ATP:D-fructose 6-phosphotransferase (MNXR145194_c8)
   beta-D-Fructose-c0 + ATP-c0 → H+-c0 + D-fructose-6-phosphate-c0 + ADP-c0  (c 8)
   Genes: HLX50_07270

mannitol cycle
1. ATP:D-fructose 6-phosphotransferase (MNXR106668_c8)
   ATP-c0 + D-Fructose-c0 → H+-c0 + D-fructose-6-phosphate-c0 + ADP-c0  (c 8)
   Genes: HLX50_09795
2. ATP:D-fructose 6-phosphotransferase (MNXR145194_c8)
   beta-D-Fructose-c0 + ATP-c0 → H+-c0 + D-fructose-6-phosphate-c0 + ADP-c0  (c 8)
   Genes: HLX50_07270

sucrose degradation VII (sucrose 3-dehydrogenase)
1. ATP:D-fructose 6-phosphotransferase (MNXR106668_c8)
   ATP-c0 + D-Fructose-c0 → H+-c0 + D-fructose-6-phosphate-c0 + ADP-c0  (c 8)
   Genes: HLX50_09795
2. ATP:D-fructose 6-phosphotransferase (MNXR145194_c8)
   beta-D-Fructose-c0 + ATP-c0 → H+-c0 + D-fructose-6-phosphate-c0 + ADP-c0  (c 8)
   Genes: HLX50_07270

sucrose degradation I (sucrose phosphotransferase)
1. ATP:D-fructose 6-phosphotransferase (MNXR106668_c8)
   ATP-c0 + D-Fructose-c0 → H+-c0 + D-fructose-6-phosphate-c0 + ADP-c0  (c 8)
   Genes: HLX50_09795
2. ATP:D-fructose 6-phosphotransferase (MNXR145194_c8)
   beta-D-Fructose-c0 + ATP-c0 → H+-c0 + D-fructose-6-phosphate-c0 + ADP-c0  (c 8)
   Genes: HLX50_07270

N-acetylglucosamine degradation I
1. D-glucosamine-6-phosphate aminohydrolase (ketol isomerizing) (MNXR115917_c8)
   D-Glucosamine phosphate-c0 + H2O-c0 → D-fructose-6-phosphate-c0 + NH3-c0  (c 8)

chitin degradation I (archaea)
1. D-glucosamine-6-phosphate aminohydrolase (ketol isomerizing) (MNXR115917_c8)
   D-Glucosamine phosphate-c0 + H2O-c0 → D-fructose-6-phosphate-c0 + NH3-c0  (c 8)

D-mannose degradation I
1. D-mannose-6-phosphate aldose-ketose-isomerase (MNXR191977_c8)
   D-mannose-6-phosphate-c0 → D-fructose-6-phosphate-c0  (c 8)
   Genes: HLX50_04225
2. D-mannose-6-phosphate aldose-ketose-isomerase (MNXR191977_c8_r)
   D-fructose-6-phosphate-c0 → D-mannose-6-phosphate-c0  (c 8)
   Genes: HLX50_09275

mannitol biosynthesis
1. D-mannose-6-phosphate aldose-ketose-isomerase (MNXR191977_c8)
   D-mannose-6-phosphate-c0 → D-fructose-6-phosphate-c0  (c 8)
   Genes: HLX50_04225
2. D-mannose-6-phosphate aldose-ketose-isomerase (MNXR191977_c8_r)
   D-fructose-6-phosphate-c0 → D-mannose-6-phosphate-c0  (c 8)
   Genes: HLX50_09275

urea degradation I
1. Urea:carbon-dioxide ligase (ADP-forming) (MNXR105149_c8)
   Urea-c0 + ATP-c0 + H2CO3-c0 → H+-c0 + Allophanate-c0 + ADP-c0 + Phosphate-c0  (c 8)
2. urea carboxylase (MNXR124092_c8)
   Urea-c0 + CO2-c0 + ATP-c0 + H2O-c0 → 2 H+-c0 + Allophanate-c0 + ADP-c0 + Phosphate-c0  (c 8)
   Genes: HLX50_09390

nitroethane degradation
1. Nitroethane:oxygen oxidoreductase (MNXR106692_c8)
   H+-c0 + Nitrite-c0 + H2O2-c0 + Acetaldehyde-c0 → Nitroethane-c0 + O2-c0 + H2O-c0  (c 8)
   Genes: HLX50_04370
2. Nitroethane:oxygen oxidoreductase (MNXR106692_c8_r)
   Nitroethane-c0 + O2-c0 + H2O-c0 → H+-c0 + Nitrite-c0 + H2O2-c0 + Acetaldehyde-c0  (c 8)
   Genes: HLX50_21900

glycerol-3-phosphate shuttle
1. sn-Glycerol-3-phosphate:NAD+ 2-oxidoreductase (MNXR99876_c8)
   H+-c0 + NADH-c0 + Glycerone-phosphate-c0 → Glycerol-3-phosphate-c0 + NAD-c0  (c 8)
   Genes: HLX50_12310

homoglutathione biosynthesis
1. L-glutamate:L-cysteine gamma-ligase (ADP-forming) (MNXR100074_c8)
   ATP-c0 + L-Cysteine-c0 + L-Glutamate-c0 → H+-c0 + ADP-c0 + gamma-Glutamylcysteine-c0 + Phosphate-c0  (c 8)
   Genes: HLX50_04185 or HLX50_19545

ergothioneine biosynthesis I (bacteria)
1. L-glutamate:L-cysteine gamma-ligase (ADP-forming) (MNXR100074_c8)
   ATP-c0 + L-Cysteine-c0 + L-Glutamate-c0 → H+-c0 + ADP-c0 + gamma-Glutamylcysteine-c0 + Phosphate-c0  (c 8)
   Genes: HLX50_04185 or HLX50_19545

L-cysteine degradation III
1. L-Cysteine:2-oxoglutarate aminotransferase (MNXR153293_c8)
   2-Oxoglutarate-c0 + L-Cysteine-c0 → Mercaptopyruvate-c0 + L-Glutamate-c0  (c 8)
   Genes: HLX50_06070
2. L-Cysteine:2-oxoglutarate aminotransferase (MNXR153293_c8_r)
   Mercaptopyruvate-c0 + L-Glutamate-c0 → 2-Oxoglutarate-c0 + L-Cysteine-c0  (c 8)
   Genes: HLX50_12035

L-cysteine biosynthesis VIII (Thermococcus kodakarensis)
1. O3-acetyl-L-serine:hydrogen-sulfide 2-amino-2-carboxyethyltransferase (MNXR97007_c8)
   H2S-c0 + O-Acetyl-L-serine-c0 → Acetate-c0 + L-Cysteine-c0  (c 8)
   Genes: HLX50_02140 or HLX50_04245 or HLX50_08315

pyrimidine nucleobases salvage I
1. UMP:diphosphate phospho-alpha-D-ribosyltransferase (MNXR188980_c8)
   PRPP-c0 + Uracil-c0 → H+-c0 + PPi-c0 + UMP-c0  (c 8)
   Genes: HLX50_22270

acridone alkaloid biosynthesis
1. chorismate pyruvate-lyase (amino-accepting; anthranilate-forming) (MNXR152986_c8)
   Chorismate-c0 + NH3-c0 → H+-c0 + Anthranilate-c0 + Pyruvate-c0 + H2O-c0  (c 8)
2. Chorismate pyruvate-lyase (amino-accepting) (MNXR95843_c8)
   Chorismate-c0 + L-Glutamine-c0 → H+-c0 + Anthranilate-c0 + Pyruvate-c0 + L-Glutamate-c0  (c 8)
   Genes: HLX50_10805

4-hydroxy-2(1H)-quinolone biosynthesis
1. chorismate pyruvate-lyase (amino-accepting; anthranilate-forming) (MNXR152986_c8)
   Chorismate-c0 + NH3-c0 → H+-c0 + Anthranilate-c0 + Pyruvate-c0 + H2O-c0  (c 8)
2. Chorismate pyruvate-lyase (amino-accepting) (MNXR95843_c8)
   Chorismate-c0 + L-Glutamine-c0 → H+-c0 + Anthranilate-c0 + Pyruvate-c0 + L-Glutamate-c0  (c 8)
   Genes: HLX50_10805

PRPP biosynthesis
1. ATP:D-ribose-5-phosphate diphosphotransferase (MNXR189826_c8)
   ribose-5-phosphate-c0 + ATP-c0 → H+-c0 + PRPP-c0 + AMP-c0  (c 8)
   Genes: HLX50_09170

arsenate detoxification V
1. D-glyceraldehyde-3-phosphate:NAD+ oxidoreductase (phosphorylating) (MNXR191943_c8)
   Glyceraldehyde3-phosphate-c0 + NAD-c0 + Phosphate-c0 → H+-c0 + NADH-c0 + 1,3-Bisphospho-D-glycerate-c0  (c 8)
   Genes: HLX50_07235
2. D-glyceraldehyde-3-phosphate:NAD+ oxidoreductase (phosphorylating) (MNXR191943_c8_r)
   H+-c0 + NADH-c0 + 1,3-Bisphospho-D-glycerate-c0 → Glyceraldehyde3-phosphate-c0 + NAD-c0 + Phosphate-c0  (c 8)
   Genes: HLX50_11865

L-glucose degradation
1. 2-dehydro-3-deoxy-D-galactonate-6-phosphate D-glyceraldehyde-3-phosphate-lyase (pyruvate-forming) (MNXR153319_c8)
   2-Dehydro-3-deoxy-D-galactonate 6-phosphate-c0 → Pyruvate-c0 + Glyceraldehyde3-phosphate-c0  (c 8)
   Genes: HLX50_08110
2. 2-dehydro-3-deoxy-D-galactonate-6-phosphate D-glyceraldehyde-3-phosphate-lyase (pyruvate-forming) (MNXR153319_c8_r)
   Pyruvate-c0 + Glyceraldehyde3-phosphate-c0 → 2-Dehydro-3-deoxy-D-galactonate 6-phosphate-c0  (c 8)
   Genes: HLX50_11865

ascorbate glutathione cycle
1. glutathione:dehydroascorbate oxidoreductase (MNXR191861_c8)
   L-Ascorbate-c0 + Oxidized glutathione-c0 → Dehydroascorbate-c0 + 2 GSH-c0  (c 8)
   Genes: HLX50_20650

ascorbate recycling (cytosolic)
1. glutathione:dehydroascorbate oxidoreductase (MNXR191861_c8)
   L-Ascorbate-c0 + Oxidized glutathione-c0 → Dehydroascorbate-c0 + 2 GSH-c0  (c 8)
   Genes: HLX50_20650

L-histidine degradation I
1. L-histidine ammonia-lyase (urocanate-forming) (MNXR191120_c8)
   L-Histidine-c0 → Urocanate-c0 + NH3-c0  (c 8)
   Genes: HLX50_03260 or HLX50_14990 or HLX50_20295 or HLX50_22670

L-histidine degradation VI
1. L-histidine ammonia-lyase (urocanate-forming) (MNXR191120_c8)
   L-Histidine-c0 → Urocanate-c0 + NH3-c0  (c 8)
   Genes: HLX50_03260 or HLX50_14990 or HLX50_20295 or HLX50_22670

L-histidine degradation II
1. L-histidine ammonia-lyase (urocanate-forming) (MNXR191120_c8)
   L-Histidine-c0 → Urocanate-c0 + NH3-c0  (c 8)
   Genes: HLX50_03260 or HLX50_14990 or HLX50_20295 or HLX50_22670

cannabinoid biosynthesis
1. Butanoate:CoA ligase (AMP-forming) (MNXR147173_c8)
   ATP-c0 + Butyrate-c0 + CoA-c0 → H+-c0 + PPi-c0 + Butyryl-CoA-c0 + AMP-c0  (c 8)
   Genes: HLX50_02140 or HLX50_04245 or HLX50_08315

AC-BUT-COATRANS
1. Butanoyl-CoA:acetate CoA-transferase (MNXR147175_c8)
   Butyryl-CoA-c0 + Acetate-c0 → Acetyl-CoA-c0 + Butyrate-c0  (c 8)
   Genes: HLX50_04245 or HLX50_08315
2. Butanoyl-CoA:acetate CoA-transferase (MNXR147175_c8_r)
   Acetyl-CoA-c0 + Butyrate-c0 → Butyryl-CoA-c0 + Acetate-c0  (c 8)
   Genes: HLX50_19485

myo-inositol degradation II
1. myo-Inositol:NAD+ 2-oxidoreductase (MNXR189677_c8)
   L-Inositol-c0 + NAD-c0 → H+-c0 + NADH-c0 + 2-Inosose-c0  (c 8)
   Genes: HLX50_05355 or HLX50_09775 or HLX50_10420 or HLX50_18945 or HLX50_19225
2. myo-Inositol:NAD+ 2-oxidoreductase (MNXR189677_c8_r)
   H+-c0 + NADH-c0 + 2-Inosose-c0 → L-Inositol-c0 + NAD-c0  (c 8)
   Genes: HLX50_10965

L-proline degradation II (reductive Stickland reaction)
1. proline racemase (MNXR106886_c8)
   L-Proline-c0 → D-Proline-c0  (c 8)
   Genes: HLX50_00995
2. proline racemase (MNXR106886_c8_r)
   D-Proline-c0 → L-Proline-c0  (c 8)
   Genes: HLX50_09600 or HLX50_20965

sphingolipid biosynthesis (plants)
1. Palmitoyl-CoA:L-serine C-palmitoyltransferase (decarboxylating) (MNXR188842_c8)
   H+-c0 + Palmitoyl-CoA-c0 + L-Serine-c0 → CO2-c0 + 3-Dehydrosphinganine-c0 + CoA-c0  (c 8)
   Genes: HLX50_07855

ceramide de novo biosynthesis
1. Palmitoyl-CoA:L-serine C-palmitoyltransferase (decarboxylating) (MNXR188842_c8)
   H+-c0 + Palmitoyl-CoA-c0 + L-Serine-c0 → CO2-c0 + 3-Dehydrosphinganine-c0 + CoA-c0  (c 8)
   Genes: HLX50_07855

sphingolipid biosynthesis (yeast)
1. Palmitoyl-CoA:L-serine C-palmitoyltransferase (decarboxylating) (MNXR188842_c8)
   H+-c0 + Palmitoyl-CoA-c0 + L-Serine-c0 → CO2-c0 + 3-Dehydrosphinganine-c0 + CoA-c0  (c 8)
   Genes: HLX50_07855

4-hydroxybenzoate biosynthesis II (bacteria)
1. chorismate pyruvate-lyase (4-hydroxybenzoate-forming) (MNXR96711_c8)
   Chorismate-c0 → 4-Hydroxybenzoate-c0 + Pyruvate-c0  (c 8)
   Genes: HLX50_20060

tetrahydromethanopterin biosynthesis
1. chorismate pyruvate-lyase (4-hydroxybenzoate-forming) (MNXR96711_c8)
   Chorismate-c0 → 4-Hydroxybenzoate-c0 + Pyruvate-c0  (c 8)
   Genes: HLX50_20060
2. 2-amino-4-hydroxy-6-(D-erythro-1,2,3-trihydroxypropyl)-7,8-dihydropteridine glycolaldehyde-lyase (MNXR151401_c8)
   Dihydroneopterin-c0 → 6-hydroxymethyl dihydropterin-c0 + Glycolaldehyde-c0  (c 8)
   Genes: HLX50_12035

phenolphthiocerol biosynthesis
1. chorismate pyruvate-lyase (4-hydroxybenzoate-forming) (MNXR96711_c8)
   Chorismate-c0 → 4-Hydroxybenzoate-c0 + Pyruvate-c0  (c 8)
   Genes: HLX50_20060

p-HBAD biosynthesis
1. chorismate pyruvate-lyase (4-hydroxybenzoate-forming) (MNXR96711_c8)
   Chorismate-c0 → 4-Hydroxybenzoate-c0 + Pyruvate-c0  (c 8)
   Genes: HLX50_20060

polybrominated phenols biosynthesis
1. chorismate pyruvate-lyase (4-hydroxybenzoate-forming) (MNXR96711_c8)
   Chorismate-c0 → 4-Hydroxybenzoate-c0 + Pyruvate-c0  (c 8)
   Genes: HLX50_20060

polybrominated dihydroxylated diphenyl ethers biosynthesis
1. chorismate pyruvate-lyase (4-hydroxybenzoate-forming) (MNXR96711_c8)
   Chorismate-c0 → 4-Hydroxybenzoate-c0 + Pyruvate-c0  (c 8)
   Genes: HLX50_20060

spongiadioxin C biosynthesis
1. chorismate pyruvate-lyase (4-hydroxybenzoate-forming) (MNXR96711_c8)
   Chorismate-c0 → 4-Hydroxybenzoate-c0 + Pyruvate-c0  (c 8)
   Genes: HLX50_20060

CMP-2-keto-3-deoxy-D-glycero-D-galacto-nononate biosynthesis
1. ATP:D-mannose 6-phosphotransferase (MNXR152967_c8)
   D-Mannose-c0 + ATP-c0 → H+-c0 + D-mannose-6-phosphate-c0 + ADP-c0  (c 8)
   Genes: HLX50_04830

UDP-alpha-D-galacturonate biosynthesis I (from UDP-D-glucuronate)
1. UDP-glucuronate 4-epimerase (MNXR188960_c8)
   UDPglucuronate-c0 → UDPgalacturonate-c0  (c 8)
   Genes: HLX50_07980 or HLX50_20130
2. UDP-glucuronate 4-epimerase (MNXR188960_c8_r)
   UDPgalacturonate-c0 → UDPglucuronate-c0  (c 8)
   Genes: HLX50_21900

L-ascorbate biosynthesis V (euglena, D-galacturonate pathway)
1. UDP-glucuronate 4-epimerase (MNXR188960_c8)
   UDPglucuronate-c0 → UDPgalacturonate-c0  (c 8)
   Genes: HLX50_07980 or HLX50_20130
2. UDP-glucuronate 4-epimerase (MNXR188960_c8_r)
   UDPgalacturonate-c0 → UDPglucuronate-c0  (c 8)
   Genes: HLX50_21900

ARGDEGRAD-PWY2
1. Carbamoyl-phosphate:L-ornithine carbamoyltransferase (MNXR102137_c8)
   Carbamoylphosphate-c0 + Ornithine-c0 → H+-c0 + Citrulline-c0 + Phosphate-c0  (c 8)
   Genes: HLX50_05325
2. Carbamoyl-phosphate:L-ornithine carbamoyltransferase (MNXR102137_c8_r)
   H+-c0 + Citrulline-c0 + Phosphate-c0 → Carbamoylphosphate-c0 + Ornithine-c0  (c 8)

L-citrulline degradation
1. Carbamoyl-phosphate:L-ornithine carbamoyltransferase (MNXR102137_c8)
   Carbamoylphosphate-c0 + Ornithine-c0 → H+-c0 + Citrulline-c0 + Phosphate-c0  (c 8)
   Genes: HLX50_05325
2. Carbamoyl-phosphate:L-ornithine carbamoyltransferase (MNXR102137_c8_r)
   H+-c0 + Citrulline-c0 + Phosphate-c0 → Carbamoylphosphate-c0 + Ornithine-c0  (c 8)

aminopropanol phosphate biosynthesis II
1. L-threonine:NAD+ oxidoreductase (MNXR103402_c8)
   L-Threonine-c0 + NAD-c0 → H+-c0 + NADH-c0 + 2-Amino-acetoacetate-c0  (c 8)
   Genes: HLX50_07965

UDP-beta-L-arabinose biosynthesis I (from UDP-alpha-D-xylose)
1. UDP-L-arabinose 4-epimerase (MNXR151394_c8)
   UDP-L-arabinose-c0 → UDP-xylose-c0  (c 8)
   Genes: HLX50_04275 or HLX50_21470
2. UDP-L-arabinose 4-epimerase (MNXR151394_c8_r)
   UDP-xylose-c0 → UDP-L-arabinose-c0  (c 8)
   Genes: HLX50_11865

geranyl diphosphate biosynthesis
1. GPPSYN-RXN (MNXR97512_c8)
   DMAPP-c0 + Isopentenyldiphosphate-c0 → H+-c0 + Geranyldiphosphate-c0 + PPi-c0  (c 8)
   Genes: HLX50_04925
2. GPPSYN-RXN (MNXR97512_c8_r)
   H+-c0 + Geranyldiphosphate-c0 + PPi-c0 → DMAPP-c0 + Isopentenyldiphosphate-c0  (c 8)
   Genes: HLX50_10080 or HLX50_22065

(3S)-linalool biosynthesis
1. GPPSYN-RXN (MNXR97512_c8)
   DMAPP-c0 + Isopentenyldiphosphate-c0 → H+-c0 + Geranyldiphosphate-c0 + PPi-c0  (c 8)
   Genes: HLX50_04925
2. GPPSYN-RXN (MNXR97512_c8_r)
   H+-c0 + Geranyldiphosphate-c0 + PPi-c0 → DMAPP-c0 + Isopentenyldiphosphate-c0  (c 8)
   Genes: HLX50_10080 or HLX50_22065

linalool biosynthesis I
1. GPPSYN-RXN (MNXR97512_c8)
   DMAPP-c0 + Isopentenyldiphosphate-c0 → H+-c0 + Geranyldiphosphate-c0 + PPi-c0  (c 8)
   Genes: HLX50_04925
2. GPPSYN-RXN (MNXR97512_c8_r)
   H+-c0 + Geranyldiphosphate-c0 + PPi-c0 → DMAPP-c0 + Isopentenyldiphosphate-c0  (c 8)
   Genes: HLX50_10080 or HLX50_22065

ipsdienol biosynthesis
1. GPPSYN-RXN (MNXR97512_c8)
   DMAPP-c0 + Isopentenyldiphosphate-c0 → H+-c0 + Geranyldiphosphate-c0 + PPi-c0  (c 8)
   Genes: HLX50_04925
2. GPPSYN-RXN (MNXR97512_c8_r)
   H+-c0 + Geranyldiphosphate-c0 + PPi-c0 → DMAPP-c0 + Isopentenyldiphosphate-c0  (c 8)
   Genes: HLX50_10080 or HLX50_22065

viridicatumtoxin biosynthesis
1. GPPSYN-RXN (MNXR97512_c8)
   DMAPP-c0 + Isopentenyldiphosphate-c0 → H+-c0 + Geranyldiphosphate-c0 + PPi-c0  (c 8)
   Genes: HLX50_04925
2. GPPSYN-RXN (MNXR97512_c8_r)
   H+-c0 + Geranyldiphosphate-c0 + PPi-c0 → DMAPP-c0 + Isopentenyldiphosphate-c0  (c 8)
   Genes: HLX50_10080 or HLX50_22065

(3R)-linalool biosynthesis
1. GPPSYN-RXN (MNXR97512_c8)
   DMAPP-c0 + Isopentenyldiphosphate-c0 → H+-c0 + Geranyldiphosphate-c0 + PPi-c0  (c 8)
   Genes: HLX50_04925
2. GPPSYN-RXN (MNXR97512_c8_r)
   H+-c0 + Geranyldiphosphate-c0 + PPi-c0 → DMAPP-c0 + Isopentenyldiphosphate-c0  (c 8)
   Genes: HLX50_10080 or HLX50_22065

taurine biosynthesis I
1. 3-Sulfo-L-alanine carboxy-lyase (taurine-forming) (MNXR101032_c8)
   H+-c0 + L-Cysteate-c0 → CO2-c0 + Taurine-c0  (c 8)

taurine degradation III
1. taurine:2-oxoglutarate aminotransferase (MNXR107118_c8)
   2-Oxoglutarate-c0 + Taurine-c0 → Sulfoacetaldehyde-c0 + L-Glutamate-c0  (c 8)

vitamin B6 degradation
1. Pyridoxine:oxygen oxidoreductase (deaminating) (MNXR103363_c8)
   Pyridoxol-c0 + O2-c0 → Pyridoxal-c0 + H2O2-c0  (c 8)
   Genes: HLX50_04495 or HLX50_04930 or HLX50_19460

bacilysin biosynthesis
1. Chorismate pyruvatemutase (MNXR153200_c8)
   Chorismate-c0 → Prephenate-c0  (c 8)
   Genes: HLX50_22350

chloramphenicol biosynthesis
1. chorismate:L-glutamine aminotransferase (MNXR95440_c8)
   Chorismate-c0 + L-Glutamine-c0 → ADC-c0 + L-Glutamate-c0  (c 8)
   Genes: HLX50_10965
2. chorismate:L-glutamine aminotransferase (MNXR95440_c8_r)
   ADC-c0 + L-Glutamate-c0 → Chorismate-c0 + L-Glutamine-c0  (c 8)
   Genes: HLX50_21315

3-dimethylallyl-4-hydroxybenzoate biosynthesis
1. Prephenate:NAD+ oxidoreductase(decarboxylating) (MNXR146103_c8)
   Prephenate-c0 + NAD-c0 → NADH-c0 + CO2-c0 + p-hydroxyphenylpyruvate-c0  (c 8)
   Genes: HLX50_04420

D-galactarate degradation I
1. (R)-Glycerate:NAD+ oxidoreductase (MNXR100682_c8)
   H+-c0 + NADH-c0 + Tartronate semialdehyde-c0 → Glycerate-c0 + NAD-c0  (c 8)
   Genes: HLX50_08055
2. (R)-Glycerate:NADP+ oxidoreductase (MNXR107151_c8)
   H+-c0 + Tartronate semialdehyde-c0 + NADPH-c0 → NADP-c0 + Glycerate-c0  (c 8)
   Genes: HLX50_04535

D-glucarate degradation I
1. (R)-Glycerate:NAD+ oxidoreductase (MNXR100682_c8)
   H+-c0 + NADH-c0 + Tartronate semialdehyde-c0 → Glycerate-c0 + NAD-c0  (c 8)
   Genes: HLX50_08055
2. (R)-Glycerate:NADP+ oxidoreductase (MNXR107151_c8)
   H+-c0 + Tartronate semialdehyde-c0 + NADPH-c0 → NADP-c0 + Glycerate-c0  (c 8)
   Genes: HLX50_04535

3-dehydroquinate biosynthesis I
1. Phosphoenolpyruvate:D-erythrose-4-phosphate C-(1-carboxyvinyl)transferase (phosphate hydrolysing, 2-carboxy-2-oxoethyl-forming) (MNXR97218_c8)
   D-Erythrose4-phosphate-c0 + Phosphoenolpyruvate-c0 + H2O-c0 → DAHP-c0 + Phosphate-c0  (c 8)
2. 2-Dehydro-3-deoxy-D-arabino-heptonate 7-phosphate phosphate-lyase (cyclyzing) (MNXR153354_c8)
   DAHP-c0 → 5-Dehydroquinate-c0 + Phosphate-c0  (c 8)
   Genes: HLX50_16895

methyl phomopsenoate biosynthesis
1. Geranyl-diphosphate:isopentenyl-diphosphate geranyltrans-transferase (MNXR191085_c8)
   Geranyldiphosphate-c0 + Isopentenyldiphosphate-c0 → H+-c0 + PPi-c0 + Farnesyldiphosphate-c0  (c 8)
   Genes: HLX50_04225

(S)-reticuline biosynthesis II
1. 3,4-Dihydroxy-L-phenylalanine:2-oxoglutarate aminotransferase (MNXR107300_c8)
   2-Oxoglutarate-c0 + L-Dopa-c0 → 3-(3,4-Dihydroxyphenyl)pyruvate-c0 + L-Glutamate-c0  (c 8)
   Genes: HLX50_07895 or HLX50_19220 or HLX50_21180
2. 3,4-Dihydroxy-L-phenylalanine:2-oxoglutarate aminotransferase (MNXR107300_c8_r)
   3-(3,4-Dihydroxyphenyl)pyruvate-c0 + L-Glutamate-c0 → 2-Oxoglutarate-c0 + L-Dopa-c0  (c 8)
   Genes: HLX50_09400

ferrichrome A biosynthesis
1. (S)-3-Hydroxy-3-methylglutaryl-CoA hydro-lyase (trans-3-methylglutaconyl-CoA-forming) (MNXR195397_c8)
   HMG-CoA-c0 → 3-Methylglutaconyl-CoA-c0 + H2O-c0  (c 8)
   Genes: HLX50_07895 or HLX50_21180
2. (S)-3-Hydroxy-3-methylglutaryl-CoA hydro-lyase (trans-3-methylglutaconyl-CoA-forming) (MNXR195397_c8_r)
   3-Methylglutaconyl-CoA-c0 + H2O-c0 → HMG-CoA-c0  (c 8)
   Genes: HLX50_18905 or HLX50_21315

L-lysine degradation IV
1. 5-Aminopentanoate:2-oxoglutarate aminotransferase (MNXR95904_c8)
   2-Oxoglutarate-c0 + 5-Aminopentanoate-c0 → 5-Oxopentanoate-c0 + L-Glutamate-c0  (c 8)
   Genes: HLX50_20955 and HLX50_20960
2. 5-Aminopentanoate:2-oxoglutarate aminotransferase (MNXR95904_c8_r)
   5-Oxopentanoate-c0 + L-Glutamate-c0 → 2-Oxoglutarate-c0 + 5-Aminopentanoate-c0  (c 8)
   Genes: HLX50_10965

DIBOA-glucoside biosynthesis
1. (1S,2R)-1-C-(indol-3-yl)glycerol 3-phosphate D-glyceraldehyde-3-phosphate-lyase (MNXR151536_c8)
   Indoleglycerol phosphate-c0 → indol-c0 + Glyceraldehyde3-phosphate-c0  (c 8)
   Genes: (HLX50_01275 and (HLX50_02025 or HLX50_02140 or HLX50_04245 or HLX50_05355 or HLX50_06070 or HLX50_08055 or HLX50_08315 or HLX50_08810 or HLX50_09540 or HLX50_09770 or HLX50_09775 or HLX50_09810 or HLX50_10420 or HLX50_10870 or HLX50_11865 or HLX50_12035 or HLX50_12590 or HLX50_12600 or HLX50_12605 or HLX50_12615 or HLX50_12620 or HLX50_12630 or HLX50_12875 or HLX50_12880 or HLX50_16200 or HLX50_18945 or HLX50_19225 or HLX50_20600 or HLX50_20680 or HLX50_20705 or HLX50_22920 or HLX50_24185 or HLX50_24845) and (HLX50_04175 or HLX50_10145 or HLX50_21100) and HLX50_04790 and HLX50_12595 and HLX50_20985) or HLX50_10275
2. (1S,2R)-1-C-(indol-3-yl)glycerol 3-phosphate D-glyceraldehyde-3-phosphate-lyase (MNXR151536_c8_r)
   indol-c0 + Glyceraldehyde3-phosphate-c0 → Indoleglycerol phosphate-c0  (c 8)
   Genes: HLX50_09540 or HLX50_09810

(S,S)-butanediol degradation
1. (S,S)-butane-2,3-diol:NAD+ oxidoreductase (MNXR195419_c8)
   (S,S)-2,3-Butanediol-c0 + NAD-c0 → H+-c0 + NADH-c0 + ACTN-c0  (c 8)
   Genes: HLX50_03865
2. (S,S)-butane-2,3-diol:NAD+ oxidoreductase (MNXR195419_c8_r)
   H+-c0 + NADH-c0 + ACTN-c0 → (S,S)-2,3-Butanediol-c0 + NAD-c0  (c 8)
   Genes: HLX50_07105 or HLX50_07185 or HLX50_07970 or HLX50_16125 or HLX50_19530 or HLX50_20155 or HLX50_22685 or HLX50_23205

(S,S)-butanediol biosynthesis
1. (S,S)-butane-2,3-diol:NAD+ oxidoreductase (MNXR195419_c8)
   (S,S)-2,3-Butanediol-c0 + NAD-c0 → H+-c0 + NADH-c0 + ACTN-c0  (c 8)
   Genes: HLX50_03865
2. (S,S)-butane-2,3-diol:NAD+ oxidoreductase (MNXR195419_c8_r)
   H+-c0 + NADH-c0 + ACTN-c0 → (S,S)-2,3-Butanediol-c0 + NAD-c0  (c 8)
   Genes: HLX50_07105 or HLX50_07185 or HLX50_07970 or HLX50_16125 or HLX50_19530 or HLX50_20155 or HLX50_22685 or HLX50_23205

D-carnitine degradation II
1. Carnitine:NAD+ 3-oxidoreductase (MNXR147647_c8)
   Carnitine-c0 + NAD-c0 → H+-c0 + NADH-c0 + 3-Dehydrocarnitine-c0  (c 8)
   Genes: HLX50_05355 or HLX50_09770 or HLX50_09775 or HLX50_10420 or HLX50_18945 or HLX50_19225 or HLX50_23190
2. Carnitine:NAD+ 3-oxidoreductase (MNXR147647_c8_r)
   H+-c0 + NADH-c0 + 3-Dehydrocarnitine-c0 → Carnitine-c0 + NAD-c0  (c 8)
   Genes: HLX50_09540 or HLX50_09810

phenylethylamine degradation II
1. Phenylacetaldehyde:NAD+ oxidoreductase (MNXR152947_c8)
   alpha-Tolualdehyde-c0 + NAD-c0 + H2O-c0 → H+-c0 + NADH-c0 + PACT-c0  (c 8)
   Genes: HLX50_12855 or HLX50_23230
2. Phenylacetaldehyde:NAD+ oxidoreductase (MNXR152947_c8_r)
   H+-c0 + NADH-c0 + PACT-c0 → alpha-Tolualdehyde-c0 + NAD-c0 + H2O-c0  (c 8)
   Genes: HLX50_17880

styrene degradation
1. Phenylacetaldehyde:NAD+ oxidoreductase (MNXR152947_c8)
   alpha-Tolualdehyde-c0 + NAD-c0 + H2O-c0 → H+-c0 + NADH-c0 + PACT-c0  (c 8)
   Genes: HLX50_12855 or HLX50_23230
2. Phenylacetaldehyde:NAD+ oxidoreductase (MNXR152947_c8_r)
   H+-c0 + NADH-c0 + PACT-c0 → alpha-Tolualdehyde-c0 + NAD-c0 + H2O-c0  (c 8)
   Genes: HLX50_17880

phenylethanol degradation
1. Phenylacetaldehyde:NAD+ oxidoreductase (MNXR152947_c8)
   alpha-Tolualdehyde-c0 + NAD-c0 + H2O-c0 → H+-c0 + NADH-c0 + PACT-c0  (c 8)
   Genes: HLX50_12855 or HLX50_23230
2. Phenylacetaldehyde:NAD+ oxidoreductase (MNXR152947_c8_r)
   H+-c0 + NADH-c0 + PACT-c0 → alpha-Tolualdehyde-c0 + NAD-c0 + H2O-c0  (c 8)
   Genes: HLX50_17880

phenylacetate degradation II (anaerobic)
1. Phenylacetate:CoA ligase (MNXR145883_c8)
   ATP-c0 + CoA-c0 + PACT-c0 → 2 H+-c0 + PPi-c0 + Phenylacetyl-CoA-c0 + AMP-c0  (c 8)
   Genes: HLX50_04495 or HLX50_04930 or HLX50_19460

penicillin G and penicillin V biosynthesis
1. Phenylacetate:CoA ligase (MNXR145883_c8)
   ATP-c0 + CoA-c0 + PACT-c0 → 2 H+-c0 + PPi-c0 + Phenylacetyl-CoA-c0 + AMP-c0  (c 8)
   Genes: HLX50_04495 or HLX50_04930 or HLX50_19460

capsiconiate biosynthesis
1. coniferyl alcohol:NADP+ oxidoreductase (MNXR107603_c8)
   NADP-c0 + Coniferol-c0 → H+-c0 + NADPH-c0 + Ferulaldehyde-c0  (c 8)
   Genes: HLX50_17880
2. coniferyl alcohol:NADP+ oxidoreductase (MNXR107603_c8_r)
   H+-c0 + NADPH-c0 + Ferulaldehyde-c0 → NADP-c0 + Coniferol-c0  (c 8)
   Genes: HLX50_07850

phenylmercury acetate degradation
1. Hg:NADP+ oxidoreductase (MNXR107738_c8)
   H+-c0 + Hg2+-c0 + NADPH-c0 → Hg-c0 + NADP-c0  (c 8)
   Genes: HLX50_07785

L-ascorbate biosynthesis III
1. D-Sorbitol:(acceptor) 1-oxidoreductase (MNXR192041_c8)
   H+-c0 + FAD-c0 + Sorbitol-c0 → FADH2-c0 + L-Sorbose-c0  (c 8)
   Genes: HLX50_08055

2-keto-L-gulonate biosynthesis
1. D-Sorbitol:(acceptor) 1-oxidoreductase (MNXR192041_c8)
   H+-c0 + FAD-c0 + Sorbitol-c0 → FADH2-c0 + L-Sorbose-c0  (c 8)
   Genes: HLX50_08055

naphthalene degradation (aerobic)
1. salicylaldehyde:NAD+ oxidoreductase (MNXR107840_c8)
   Salicylaldehyde-c0 + NAD-c0 + H2O-c0 → 2 H+-c0 + NADH-c0 + SALC-c0  (c 8)
   Genes: HLX50_12595 or HLX50_12600
2. salicylaldehyde:NAD+ oxidoreductase (MNXR107840_c8_r)
   2 H+-c0 + NADH-c0 + SALC-c0 → Salicylaldehyde-c0 + NAD-c0 + H2O-c0  (c 8)
   Genes: HLX50_12035

carbaryl degradation
1. salicylaldehyde:NAD+ oxidoreductase (MNXR107840_c8)
   Salicylaldehyde-c0 + NAD-c0 + H2O-c0 → 2 H+-c0 + NADH-c0 + SALC-c0  (c 8)
   Genes: HLX50_12595 or HLX50_12600
2. salicylaldehyde:NAD+ oxidoreductase (MNXR107840_c8_r)
   2 H+-c0 + NADH-c0 + SALC-c0 → Salicylaldehyde-c0 + NAD-c0 + H2O-c0  (c 8)
   Genes: HLX50_12035

benzoyl-CoA degradation I (aerobic)
1. 3-Hydroxypropionyl-CoA hydro-lyase (MNXR188239_c8)
   3-Hydroxypropanoyl-CoA-c0 → Acrylyl-CoA-c0 + H2O-c0  (c 8)
   Genes: HLX50_09245
2. 3-Hydroxypropionyl-CoA hydro-lyase (MNXR188239_c8_r)
   Acrylyl-CoA-c0 + H2O-c0 → 3-Hydroxypropanoyl-CoA-c0  (c 8)
   Genes: HLX50_07975

unsaturated, even numbered fatty acid beta-oxidation
1. 3-Hydroxypropionyl-CoA hydro-lyase (MNXR188239_c8)
   3-Hydroxypropanoyl-CoA-c0 → Acrylyl-CoA-c0 + H2O-c0  (c 8)
   Genes: HLX50_09245
2. 3-Hydroxypropionyl-CoA hydro-lyase (MNXR188239_c8_r)
   Acrylyl-CoA-c0 + H2O-c0 → 3-Hydroxypropanoyl-CoA-c0  (c 8)
   Genes: HLX50_07975

nicotinate degradation III
1. Methylitaconate delta2-delta3-isomerase (MNXR107928_c8)
   Methylitaconate-c0 → Dimethylmaleic acid-c0  (c 8)
   Genes: HLX50_02140
2. Methylitaconate delta2-delta3-isomerase (MNXR107928_c8_r)
   Dimethylmaleic acid-c0 → Methylitaconate-c0  (c 8)
   Genes: HLX50_08055

gallate biosynthesis
1. 3-Dehydroquinate hydro-lyase (MNXR153359_c8)
   5-Dehydroquinate-c0 → 3-Dehydroshikimate-c0 + H2O-c0  (c 8)
   Genes: HLX50_20585

quinate degradation I
1. 3-Dehydroquinate hydro-lyase (MNXR153359_c8)
   5-Dehydroquinate-c0 → 3-Dehydroshikimate-c0 + H2O-c0  (c 8)
   Genes: HLX50_20585

L-arginine degradation VIII (arginine oxidase pathway)
1. 4-Guanidinobutanal:NAD+ 1-oxidoreductase (MNXR100083_c8)
   4-Guanidinobutanal-c0 + NAD-c0 + H2O-c0 → 2 H+-c0 + NADH-c0 + 4-Guanidinobutanoate-c0  (c 8)
   Genes: HLX50_21085
2. 4-Guanidinobutanal:NAD+ 1-oxidoreductase (MNXR100083_c8_r)
   2 H+-c0 + NADH-c0 + 4-Guanidinobutanoate-c0 → 4-Guanidinobutanal-c0 + NAD-c0 + H2O-c0  (c 8)
   Genes: HLX50_05355 or HLX50_09775 or HLX50_10420 or HLX50_18945 or HLX50_19225

L-arginine degradation IX (arginine:pyruvate transaminase pathway)
1. 4-Guanidinobutanal:NAD+ 1-oxidoreductase (MNXR100083_c8)
   4-Guanidinobutanal-c0 + NAD-c0 + H2O-c0 → 2 H+-c0 + NADH-c0 + 4-Guanidinobutanoate-c0  (c 8)
   Genes: HLX50_21085
2. 4-Guanidinobutanal:NAD+ 1-oxidoreductase (MNXR100083_c8_r)
   2 H+-c0 + NADH-c0 + 4-Guanidinobutanoate-c0 → 4-Guanidinobutanal-c0 + NAD-c0 + H2O-c0  (c 8)
   Genes: HLX50_05355 or HLX50_09775 or HLX50_10420 or HLX50_18945 or HLX50_19225

biotin biosynthesis from 8-amino-7-oxononanoate II
1. 7,8-Diaminononanoate:carbon-dioxide cyclo-ligase (MNXR97180_c8)
   7-8-Diaminononanoate-c0 + CO2-c0 + ATP-c0 → 3 H+-c0 + Dethiobiotin-c0 + ADP-c0 + Phosphate-c0  (c 8)
   Genes: HLX50_20975
2. 2.8.1.6-RXN (MNXR144570_c8)
   Dethiobiotin-c0 + 2 S-Adenosyl-L-methionine-c0 + S-c0 + 2 Reducedferredoxin-c0 → 2 5'-Deoxyadenosine-c0 + 2 Oxidizedferredoxin-c0 + BIOT-c0 + 2 L-Methionine-c0  (c 8)
   Genes: HLX50_21925

biotin biosynthesis from 8-amino-7-oxononanoate III
1. 7,8-Diaminononanoate:carbon-dioxide cyclo-ligase (MNXR97180_c8)
   7-8-Diaminononanoate-c0 + CO2-c0 + ATP-c0 → 3 H+-c0 + Dethiobiotin-c0 + ADP-c0 + Phosphate-c0  (c 8)
   Genes: HLX50_20975
2. 2.8.1.6-RXN (MNXR144570_c8)
   Dethiobiotin-c0 + 2 S-Adenosyl-L-methionine-c0 + S-c0 + 2 Reducedferredoxin-c0 → 2 5'-Deoxyadenosine-c0 + 2 Oxidizedferredoxin-c0 + BIOT-c0 + 2 L-Methionine-c0  (c 8)
   Genes: HLX50_21925

8-amino-7-oxononanoate biosynthesis III
1. 6-Carboxyhexanoyl-CoA:L-alanine C-carboxyhexanoyltransferase (decarboxylating) (MNXR95854_c8)
   H+-c0 + L-Alanine-c0 + Pimeloyl-CoA-c0 → CO2-c0 + 8-Amino-7-oxononanoate-c0 + CoA-c0  (c 8)
   Genes: HLX50_10805

8-amino-7-oxononanoate biosynthesis II
1. 6-Carboxyhexanoyl-CoA:L-alanine C-carboxyhexanoyltransferase (decarboxylating) (MNXR95854_c8)
   H+-c0 + L-Alanine-c0 + Pimeloyl-CoA-c0 → CO2-c0 + 8-Amino-7-oxononanoate-c0 + CoA-c0  (c 8)
   Genes: HLX50_10805

thiamine diphosphate biosynthesis III (Staphylococcus)
1. 2-methyl-4-amino-5-hydroxymethylpyrimidine-diphosphate:4-methyl-5-(2-phosphoethyl)-thiazole 2-methyl-4-aminopyridine-5-methenyltransferase (MNXR188922_c8)
   4-Amino-2-methyl-5-diphosphomethylpyrimidine-c0 + 4-Methyl-5--2-phosphoethyl-thiazole-c0 → PPi-c0 + Thiamine phosphate-c0  (c 8)
   Genes: HLX50_05355 or HLX50_09775 or HLX50_10420 or HLX50_18945 or HLX50_19225
2. thiamine-phosphate diphosphorylase (MNXR114031_c8)
   H+-c0 + 4-Amino-2-methyl-5-diphosphomethylpyrimidine-c0 + 2-(2-Carboxy-4-methylthiazol-5-yl)ethyl phosphate-c0 → PPi-c0 + CO2-c0 + Thiamine phosphate-c0  (c 8)
   Genes: HLX50_05355 or HLX50_09775 or HLX50_19225

thiamine diphosphate biosynthesis IV (eukaryotes)
1. 2-methyl-4-amino-5-hydroxymethylpyrimidine-diphosphate:4-methyl-5-(2-phosphoethyl)-thiazole 2-methyl-4-aminopyridine-5-methenyltransferase (MNXR188922_c8)
   4-Amino-2-methyl-5-diphosphomethylpyrimidine-c0 + 4-Methyl-5--2-phosphoethyl-thiazole-c0 → PPi-c0 + Thiamine phosphate-c0  (c 8)
   Genes: HLX50_05355 or HLX50_09775 or HLX50_10420 or HLX50_18945 or HLX50_19225
2. thiamine-phosphate diphosphorylase (MNXR114031_c8)
   H+-c0 + 4-Amino-2-methyl-5-diphosphomethylpyrimidine-c0 + 2-(2-Carboxy-4-methylthiazol-5-yl)ethyl phosphate-c0 → PPi-c0 + CO2-c0 + Thiamine phosphate-c0  (c 8)
   Genes: HLX50_05355 or HLX50_09775 or HLX50_19225

thiamine salvage IV (yeast)
1. 2-methyl-4-amino-5-hydroxymethylpyrimidine-diphosphate:4-methyl-5-(2-phosphoethyl)-thiazole 2-methyl-4-aminopyridine-5-methenyltransferase (MNXR188922_c8)
   4-Amino-2-methyl-5-diphosphomethylpyrimidine-c0 + 4-Methyl-5--2-phosphoethyl-thiazole-c0 → PPi-c0 + Thiamine phosphate-c0  (c 8)
   Genes: HLX50_05355 or HLX50_09775 or HLX50_10420 or HLX50_18945 or HLX50_19225
2. thiamine-phosphate diphosphorylase (MNXR114031_c8)
   H+-c0 + 4-Amino-2-methyl-5-diphosphomethylpyrimidine-c0 + 2-(2-Carboxy-4-methylthiazol-5-yl)ethyl phosphate-c0 → PPi-c0 + CO2-c0 + Thiamine phosphate-c0  (c 8)
   Genes: HLX50_05355 or HLX50_09775 or HLX50_19225

thiamine formation from pyrithiamine and oxythiamine (yeast)
1. 2-methyl-4-amino-5-hydroxymethylpyrimidine-diphosphate:4-methyl-5-(2-phosphoethyl)-thiazole 2-methyl-4-aminopyridine-5-methenyltransferase (MNXR188922_c8)
   4-Amino-2-methyl-5-diphosphomethylpyrimidine-c0 + 4-Methyl-5--2-phosphoethyl-thiazole-c0 → PPi-c0 + Thiamine phosphate-c0  (c 8)
   Genes: HLX50_05355 or HLX50_09775 or HLX50_10420 or HLX50_18945 or HLX50_19225
2. thiamine-phosphate diphosphorylase (MNXR114031_c8)
   H+-c0 + 4-Amino-2-methyl-5-diphosphomethylpyrimidine-c0 + 2-(2-Carboxy-4-methylthiazol-5-yl)ethyl phosphate-c0 → PPi-c0 + CO2-c0 + Thiamine phosphate-c0  (c 8)
   Genes: HLX50_05355 or HLX50_09775 or HLX50_19225

galactitol degradation
1. ATP:D-tagatose-6-phosphate 1-phosphotransferase (MNXR145948_c8)
   D-Tagatose 6-phosphate-c0 + ATP-c0 → H+-c0 + D-Tagatose 1,6-biphosphate-c0 + ADP-c0  (c 8)
   Genes: HLX50_20565

lactose and galactose degradation I
1. ATP:D-tagatose-6-phosphate 1-phosphotransferase (MNXR145948_c8)
   D-Tagatose 6-phosphate-c0 + ATP-c0 → H+-c0 + D-Tagatose 1,6-biphosphate-c0 + ADP-c0  (c 8)
   Genes: HLX50_20565

N-acetyl-D-galactosamine degradation
1. ATP:D-tagatose-6-phosphate 1-phosphotransferase (MNXR145948_c8)
   D-Tagatose 6-phosphate-c0 + ATP-c0 → H+-c0 + D-Tagatose 1,6-biphosphate-c0 + ADP-c0  (c 8)
   Genes: HLX50_20565

D-galactosamine and N-acetyl-D-galactosamine degradation
1. ATP:D-tagatose-6-phosphate 1-phosphotransferase (MNXR145948_c8)
   D-Tagatose 6-phosphate-c0 + ATP-c0 → H+-c0 + D-Tagatose 1,6-biphosphate-c0 + ADP-c0  (c 8)
   Genes: HLX50_20565